SRR9274745.asm1 (Gibbons-Lab/2021_microbiome_course_data): Methionine Metabolism
Organism: an organism or community that the file does not name
28 reactions and 19 genes.
The model file names no subsystems; reactions are grouped by the subsystem or pathway that their identifiers have in BiGG, VMH, KEGG or MetaCyc, so a group may be only a fragment of its pathway.

1. Acireductone dioxygenase, EC 1.13.11.54
   1,2-Dihydroxy-5-(methylthio)pent-1-en-3-one + O2 → 4-Methylthio-2-oxobutanoate + Formate + H+  (cytosol)

2. Methionine transaminase, EC 2.6.1.5, 2.6.1.57
   4-Methylthio-2-oxobutanoate + L-Glutamate ⇌ 2-Oxoglutarate + H+ + L-Methionine  (cytosol)
   Genes: k141_67_21

3. Methionine adenosyltransferase, EC 2.5.1.6
   ATP + H2O + L-Methionine → S-Adenosyl-L-methionine + Phosphate + Diphosphate  (cytosol)
   Genes: k141_33_66

4. Cytosine 5 methyltransferase, EC 2.1.1.37
   S-Adenosyl-L-methionine + Cytosine ⇌ 5-Methylcytosine + S-Adenosyl-L-homocysteine + H+  (cytosol)

5. S-adenosylhomocysteine nucleosidase, EC 3.2.2.9
   S-Adenosyl-L-homocysteine + H2O → Adenine + S-Ribosyl-L-homocysteine  (cytosol)
   Genes: k141_58_109 or k141_66_154

6. S-ribosylhomocysteine cleavage enzyme, EC 4.4.1.21
   S-Ribosyl-L-homocysteine → 4,5-dihydroxy-2,3-pentanedione + L-Homocysteine  (cytosol)
   Genes: k141_66_159

7. Adenosylhomocysteinase, EC 3.3.1.1
   S-Adenosyl-L-homocysteine + H2O ⇌ Adenosine + L-Homocysteine  (cytosol)
   Genes: k141_66_122

8. Cystathionine beta synthase, EC 4.2.1.22
   L-Homocysteine + L-Serine → L-Cystathionine + H2O  (cytosol)
   Genes: k141_66_163

9. Cystathionine g lyase, EC 4.4.1.1
   L-Cystathionine + H2O → 2-Oxobutanoate + L-Cysteine + Ammonium  (cytosol)
   Genes: k141_18_121 or k141_66_162 or k141_7_50

10. Metb1 (rev), EC 2.5.1.48
   O Acetyl L homoserine + L-Cysteine ⇌ Acetate + L-Cystathionine + H+  (cytosol)
   Genes: k141_7_50

11. HCYSS2
   Acetate + H+ + L-Homocysteine + Sulfite + Oxidized thioredoxin → O Acetyl L homoserine + Reduced thioredoxin + Thiosulfate  (cytosol)
   Genes: k141_30_33

12. O acetylhomoserine  thiol  lyase, EC 2.5.1.49
   O Acetyl L homoserine + Methanethiol → Acetate + H+ + L-Methionine  (cytosol)
   Genes: k141_30_33

13. Methionine g lyase, EC 4.4.1.11
   H2O + L-Methionine → 2-Oxobutanoate + Methanethiol + Ammonium  (cytosol)
   Genes: k141_30_33 or k141_66_162 or k141_7_50

14. MS_1
   L-Homocysteine + 5 Methyltetrahydropteroyltri L glutamate C25H36N8O12 ⇌ Tetrahydropteroyltri L glutamate C24H34N8O12 + L-Methionine  (cytosol)
   Genes: k141_66_37

15. O acetylhomoserine  thiol  lyase, EC 2.5.1.49
   O Acetyl L homoserine + Hydrogen sulfide → Acetate + H+ + L-Homocysteine  (cytosol)
   Genes: k141_30_33 or k141_66_162 or k141_7_50

16. Homocysteine S-methyltransferase, EC 2.1.1.10
   S-Adenosyl-L-methionine + L-Homocysteine → S-Adenosyl-L-homocysteine + H+ + L-Methionine  (cytosol)
   Genes: k141_39_25

17. Homocysteine Methyltransferase, EC 2.1.1.10
   L-Homocysteine + S-Methyl-L-methionine → H+ + 2 L-Methionine  (cytosol)

18. Methionine synthase, EC 2.1.1.13
   5-Methyltetrahydrofolate + L-Homocysteine → H+ + L-Methionine + 5,6,7,8-Tetrahydrofolate  (cytosol)
   Genes: k141_17_5

19. 5 methyltetrahydropteroyltriglutamate homocysteine S methyltransferase, EC 2.1.1.14
   L-Homocysteine + 5 Methyltetrahydropteroyltri L glutamate C25H36N8O12 → Tetrahydropteroyltri L glutamate C24H34N8O12 + L-Methionine  (cytosol)
   Genes: k141_17_5

20. O succinylhomoserine lyase  H2S, EC 2.5.1.-, 2.5.1.48
   Hydrogen sulfide + O-Succinyl-L-homoserine ⇌ L-Homocysteine + Succinate + H+  (cytosol)
   Genes: k141_66_162 or k141_7_50

21. O-succinylhomoserine lyase (H2S), EC 2.5.1.-, 2.5.1.48
   Hydrogen sulfide + O-Succinyl-L-homoserine ⇌ H+ + L-Homocysteine + Succinate  (cytosol)
   Genes: k141_30_33 or k141_7_50

22. L-methionine-S-oxide reductase, EC 1.8.4.13, 1.8.4.14
   L-Methionine Sulfoxide + Reduced thioredoxin → H2O + L-Methionine + Oxidized thioredoxin  (cytosol)
   Genes: k141_42_2

23. L-methionine-R-sulfoxide reductase, EC 1.8.4.14
   L-methionine-R-sulfoxide + Reduced thioredoxin → H2O + L-Methionine + Oxidized thioredoxin  (cytosol)
   Genes: k141_42_2

24. Cystathionine b-lyase, EC 4.4.1.8
   L-Cystathionine + H2O → L-Homocysteine + Ammonium + Pyruvate  (cytosol)
   Genes: k141_25_21 or k141_48_27 or k141_57_5 or k141_7_50

25. O-succinylhomoserine lyase (L-cysteine), EC 2.5.1.48
   L-Cysteine + O-Succinyl-L-homoserine → L-Cystathionine + H+ + Succinate  (cytosol)
   Genes: k141_30_33 or k141_66_162 or k141_7_50

26. Homoserine O trans acetylase, EC 2.3.1.31
   Acetyl-CoA + L-Homoserine → O Acetyl L homoserine + CoA  (cytosol)
   Genes: k141_30_33 or k141_58_64

27. Homoserine O-succinyltransferase, EC 2.3.1.46
   L-Homoserine + Succinyl-CoA → CoA + O-Succinyl-L-homoserine  (cytosol)
   Genes: k141_58_64

28. O succinylhomoserine lyase  elimination   reversible, EC 2.5.1.48, 4.2.99.9
   H2O + O-Succinyl-L-homoserine → 2-Oxobutanoate + H+ + Ammonium + Succinate  (cytosol)
   Genes: k141_66_162 or k141_7_50

Genes: k141_58_109, k141_66_154, k141_66_122, k141_30_33, k141_66_162, k141_7_50, k141_67_21, k141_18_121, k141_25_21, k141_48_27, k141_57_5, k141_66_163, k141_39_25, k141_58_64, k141_33_66, k141_17_5, k141_42_2, k141_66_37, k141_66_159